# Two-component system - Undibacterium sp. YM2
KEGG pathway uny02020
Organism: Undibacterium sp. YM2 (Prokaryotes > Bacteria > Betaproteobacteria > Undibacterium)
Derived from the reference map by orthology, which does not show that the pathway is active here.
Only part of this genome's gene assignments is listed here.
Class: Environmental Information Processing > Signal transduction

Two-component signal transduction systems enable bacteria to sense, respond, and adapt to changes in their environment or in their intracellular state. Each two-component system consists of a sensor protein-histidine kinase (HK) and a response regulator (RR). In the prototypical two-component pathway, the sensor HK phosphorylates its own conserved His residue in response to a signal(s) in the environment. Subsequently, the phosphoryl group of HK is transferred onto a specific Asp residue on the RR. The activated RR can then effect changes in cellular physiology, often by regulating gene expression. Two-component pathways thus often enable cells to sense and respond to stimuli by inducing changes in transcription.

Interactions and regulation (reference wiring, genes placed by orthology):
* Orthophosphate is linked to phoR (relation type not given).
* phoR activates phoB by phosphorylation.
* Copper is linked to UNDYM_3510 [cusS] (relation type not given).
* L-Noradrenaline/L-Adrenaline activates qseC.
* Potassium cation activates kdpD.
* kdpD activates kdpE by phosphorylation.
* kdpE induces expression of kdpA, kdpB and kdpC.
* glnD activates glnK.
* glnK activates glnL.
* glnL activates ntrC by phosphorylation.
* Nitrogen is linked to glnL (relation type not given).
* UNDYM_0839 [pilS] activates the complex of pilR + rpoN by phosphorylation.
* L-Noradrenaline/L-Adrenaline is linked to qseC (relation type not given).
* UNDYM_0854 [chpA] activates pilG and pilH by phosphorylation.
* The complex of cheAII/cheA + UNDYM_3055 [mcp] activates cheB1 by phosphorylation.
* cheB1 inhibits UNDYM_3055 [mcp] by demethylation.
* cheR activates UNDYM_3055 [mcp] by methylation.
* dctR induces expression of UNDYM_0372 [dctM].

Genes:
* narG (UNDYM_4619): nitrate reductase / nitrite oxidoreductase, alpha subunit [K00370; EC 1.7.5.1, 1.7.99.-]
* narH (UNDYM_4620): nitrate reductase / nitrite oxidoreductase, beta subunit [K00371; EC 1.7.5.1, 1.7.99.-]
* narI (UNDYM_4622): nitrate reductase gamma subunit [K00374; EC 1.7.5.1, 1.7.99.-]
* fixN (UNDYM_2084): cytochrome c oxidase cbb3-type subunit I [K00404; EC 7.1.1.9]
* ccoO2 (UNDYM_2085): cytochrome c oxidase cbb3-type subunit II [K00405]
* petA (UNDYM_4913): ubiquinol-cytochrome c reductase iron-sulfur subunit [K00411; EC 7.1.1.8]
* petC (UNDYM_4910): ubiquinol-cytochrome c reductase cytochrome c1 subunit [K00413]
* cheR (UNDYM_2836): chemotaxis protein methyltransferase CheR [K00575; EC 2.1.1.80]
* glnD (UNDYM_2544): [protein-PII] uridylyltransferase [K00990; EC 2.7.7.59]
* UNDYM_4797: alkaline phosphatase D [K01113; EC 3.1.3.1]
* eddA (UNDYM_4888): alkaline phosphatase D [K01113; EC 3.1.3.1]
* phoD (UNDYM_5166): alkaline phosphatase D [K01113; EC 3.1.3.1]
* glsA (UNDYM_2734): glutaminase [K01425; EC 3.5.1.2]
* ampC (UNDYM_0346): beta-lactamase class C [K01467; EC 3.5.2.6]
* kdpA (UNDYM_5606): potassium-transporting ATPase potassium-binding subunit [K01546]
* kdpB (UNDYM_5607): potassium-transporting ATPase ATP-binding subunit [K01547; EC 7.2.2.6]
* kdpC (UNDYM_5608): potassium-transporting ATPase KdpC subunit [K01548]
* wecB (UNDYM_2132): UDP-N-acetylglucosamine 2-epimerase (non-hydrolysing) [K01791; EC 5.1.3.14]
* pstS (UNDYM_3184): phosphate transport system substrate-binding protein [K02040]
* pstS (UNDYM_3192): phosphate transport system substrate-binding protein [K02040]
* dnaA (UNDYM_0001): chromosomal replication initiator protein [K02313]
* flhC (UNDYM_2845): flagellar transcriptional activator FlhC [K02402]
* flhD (UNDYM_2846): flagellar transcriptional activator FlhD [K02403]
* fliC (UNDYM_2253): flagellin [K02406]
* motA-1 (UNDYM_2018): chemotaxis protein MotA [K02556]
* motA (UNDYM_2843): chemotaxis protein MotA [K02556]
* pilG (UNDYM_0850): twitching motility two-component system response regulator PilG [K02657]
* pilH (UNDYM_5366): protein PilH [K02658]
* pilR (UNDYM_0840): two-component system, NtrC family, response regulator PilR [K02667]
* UNDYM_0839: hypothetical protein [K02668; EC 2.7.13.3]
* rpoN (UNDYM_0481): RNA polymerase sigma-54 factor [K03092]
* UNDYM_3055: hypothetical protein [K03406]
* cheAII (UNDYM_2821): two-component system, chemotaxis family, sensor kinase CheA [K03407; EC 2.7.13.3]
* cheA (UNDYM_2839): two-component system, chemotaxis family, sensor kinase CheA [K03407; EC 2.7.13.3]
* cheB1 (UNDYM_2834): two-component system, chemotaxis family, protein-glutamate methylesterase/glutaminase [K03412; EC 3.1.1.61, 3.5.1.44]
* glnK (UNDYM_2111): nitrogen regulatory protein P-II 1 [K04751]
* UNDYM_0854: hypothetical protein [K06596]
* msrP (UNDYM_0460): methionine sulfoxide reductase catalytic subunit [K07147; EC 1.8.-.-]
* vanY (UNDYM_1166): zinc D-Ala-D-Ala carboxypeptidase [K07260; EC 3.4.17.14]
* phoR (UNDYM_3178): two-component system, OmpR family, phosphate regulon sensor histidine kinase PhoR [K07636; EC 2.7.13.3]
* creC (UNDYM_0528): two-component system, OmpR family, sensor histidine kinase CreC [K07641; EC 2.7.13.3]
* UNDYM_0258: two-component sensor histidine kinase [K07642; EC 2.7.13.3]
* UNDYM_3510: two-component sensor histidine kinase [K07644; EC 2.7.13.3]
* qseC (UNDYM_0226): two-component system, OmpR family, sensor histidine kinase QseC [K07645; EC 2.7.13.3]
* kdpD (UNDYM_5609): two-component sensor histidine kinase [K07646; EC 2.7.13.3]
* phoB (UNDYM_3179): two-component system, OmpR family, phosphate regulon response regulator PhoB [K07657]
* ompR (UNDYM_2781): two-component system, OmpR family, phosphate regulon response regulator OmpR [K07659]
* kdpE (UNDYM_5610): two-component system, OmpR family, KDP operon response regulator KdpE [K07667]
* glnL (UNDYM_1925): two-component system, NtrC family, nitrogen regulation sensor histidine kinase GlnL [K07708; EC 2.7.13.3]
* ntrC (UNDYM_1926): two-component system, NtrC family, nitrogen regulation response regulator GlnG [K07712]
* UNDYM_1476: histidine kinase [K07778; EC 2.7.13.3]
* UNDYM_0745: resistance-nodulation-cell division (RND) efflux transporter [K07788]
* mdtC (UNDYM_0744): multidrug efflux pump [K07789]
* UNDYM_4530: transporter [K07796]
* algR (UNDYM_2067): two-component system, LytTR family, response regulator AlgR [K08083]
* natA (UNDYM_0618): sodium transport system ATP-binding protein [K09697; EC 7.2.2.4]
* UNDYM_4788: glutamate ABC transporter permease [K10003]
* gltL (UNDYM_4786): glutamate/aspartate transport system ATP-binding protein [K10004; EC 7.4.2.1]
* dctA1 (UNDYM_3643): C4-dicarboxylate transport protein [K11103]
* dctA2 (UNDYM_5451): C4-dicarboxylate transport protein 2 [K11103]
* UNDYM_0172: L-malate permease [K11616]
* UNDYM_0372: C4-dicarboxylate ABC transporter [K11690]
* dctR (UNDYM_1126): two-component system, LuxR family, response regulator DctR [K11712]
* msrQ (UNDYM_0461): methionine sulfoxide reductase heme-binding subunit [K17247]
* ptpA (UNDYM_5833): low molecular weight protein-tyrosine phosphatase [K25307; EC 3.1.3.48]
